Cardiolipin Biosynthesis CL(10:0/12:0/16:1(11Z)/22:1(9Z)) (SMP0003025, PW003823)

Organism: Saccharomyces cerevisiae
Category: Metabolite Pathway / Metabolic

Summary
The biosynthesis of cardiolipin (CL) begins in the endoplasmic reticulum. Glycerone phosphate interacts with an NADPH resulting in the release of NADP and glycerol 3-phosphate. Glycerol 3-phosphate reacts with glycerol-3-phosphate O-acyltransferase resulting in the release of 1-acyl-sn-glycerol 3-phosphate (lysophosphatidic acid or LysoPA). The resulting compound reacts with an acyl-CoA via lysophosphatidate acyltransferase, resulting in the release of a phosphatidic acid (PA or 1,2-diacyl-sn-glycerol 3-phosphate). Phosphatidic acid is transported to the mitochondrial outer membrane. Once in, it gets transported into the mitochondrial inner membrane. The phosphatidic acid reacts with cytidine triphosphate through a phosphatidate cytidyltransferase resulting in the release of a CDP-diacylglycerol (CDP-DG). The resulting compound reacts with a glycerol 3-phosphate through a CDP-diacylglycerol-glycerol-3-phosphate 3-phosphatidyltransferase resulting in the release of cytidine monophosphate and phosphatidylglycerophosphate (PGP). PGP reacts with phosphatidylglycerophosphatase GEP4 resulting in the release of phosphatidylglycerol (PG). PG reacts with a CDP-DG through a cardiolipin synthase resulting in the release of CL and cytidine monophosphate. Cardiolipin remodelling begins with the removal of an acyl chain to form 1-monolysocardiolipin (1-MLCL) via the lipase Cld1p. This is followed by the enzyme Taz1p transferring an acyl chain from a phospholipid (e.g. phosphatidylcholine) to reform cardiolipin.

Proteins
Glycerol-3-phosphate O-acyltransferase 2 (GPT2, P36148); Glycerol-3-phosphate O-acyltransferase 1 (SCT1, P32784); acyl-CoA:lyso-phospholipid acyltransferase (ALE1, Q08548); Probable 1-acyl-sn-glycerol-3-phosphate acyltransferase (SLC1, P33333); Lipase 4 (TGL4, P36165); Lysophosphatidic acid:oleoyl-CoA acyltransferase 1 (LOA1, Q06508); Lipase 5 (TGL5, Q12043); CDP-diacylglycerol--glycerol-3-phosphate 3-phosphatidyltransferase (PGS1, P25578); Phosphatidate cytidylyltransferase, mitochondrial (TAM41, P53230); Phosphatidylglycerophosphatase GEP4, mitochondrial (GEP4, P38812); Protein UPS1, mitochondrial (UPS1, Q05776); Mitochondrial distribution and morphology protein 34 (MDM34, P53083); Phosphatidate cytidylyltransferase (CDS1, P38221); Mitochondrial distribution and morphology protein 35 (MDM35, O60200); Maintenance of mitochondrial morphology protein 1 (MMM1, P41800); Mitochondrial distribution and morphology protein 10 (MDM10, P18409); Mitochondrial distribution and morphology protein 12 (MDM12, Q92328); Cardiolipin synthase (CMP-forming) (CRD1, Q07560); lipase Cldp1 (CENPK1137D_3078, N1P9W4); transacylase Taz1p (CENPK1137D_1833, N1NWI7)

Metabolites
(2E)-Hexadecenoyl-CoA; 1-MLCL(0:0/16:0/16:0/16:0); 1-palmitoylglycerol 3-phosphate; 2-MLCL(16:0/16:0/16:0/0:0); CDP-DG(10:0/12:0); CDP-DG(16:1(11Z)/22:1(9Z)); CL(10:0/12:0/16:1(11Z)/22:1(9Z)); Coenzyme A; Cytidine monophosphate; Cytidine triphosphate; Glycerol 3-phosphate; Glycerone phosphate; Hydrogen Ion; NADP; NADPH; PA(10:0/12:0); PG(16:0/16:0); PGP(16:0/16:0); Palmityl-CoA; Phosphate; Pyrophosphate; Water

Reactions
1. Hydrogen Ion + Glycerone phosphate + NADPH => NADP + Glycerol 3-phosphate
2. (2E)-Hexadecenoyl-CoA + Glycerol 3-phosphate => Coenzyme A + 1-palmitoylglycerol 3-phosphate; catalyst: Glycerol-3-phosphate O-acyltransferase (GPT2, SCT1)
3. Palmityl-CoA + 1-palmitoylglycerol 3-phosphate => Coenzyme A + PA(10:0/12:0); catalyst: oleoyl-CoA: lysophosphatidate acyltransferase (LOA1, ALE1, TGL4, SLC1, TGL5)
4. Transport: PA(10:0/12:0) [Endoplasmic Reticulum] => PA(10:0/12:0) [Mitochondrial Outer Membrane]; transporter: ERMES COMPLEX (MMM1, MDM12, MDM10, MDM34)
5. Transport: PA(10:0/12:0) [Mitochondrial Outer Membrane] => PA(10:0/12:0) [Inner Membrane]; transporter: Ups1/Mdm35p heterodimer (UPS1, MDM35)
6. PA(10:0/12:0) + Cytidine triphosphate + Hydrogen Ion => CDP-DG(10:0/12:0) + Pyrophosphate; catalyst: Phosphatidate cytidylyltransferase (CDS1, TAM41); EC 2.7.7.41
7. CDP-DG(10:0/12:0) + Glycerol 3-phosphate => Cytidine monophosphate + PGP(16:0/16:0) + Hydrogen Ion; catalyst: CDP-diacylglycerol--glycerol-3-phosphate 3-phosphatidyltransferase (PGS1); EC 2.7.8.5
8. Water + PGP(16:0/16:0) => PG(16:0/16:0) + Phosphate; catalyst: Phosphatidylglycerophosphatase GEP4, mitochondrial (GEP4); EC 3.1.3.27
9. CDP-DG(16:1(11Z)/22:1(9Z)) + PG(16:0/16:0) => Cytidine monophosphate + CL(10:0/12:0/16:1(11Z)/22:1(9Z)) + Hydrogen Ion; catalyst: Cardiolipin synthase (CMP-forming) (CRD1); EC 2.7.8.41
10. CL(10:0/12:0/16:1(11Z)/22:1(9Z)) => CL(10:0/12:0/16:1(11Z)/22:1(9Z)) (the change is not specified)
11. CL(10:0/12:0/16:1(11Z)/22:1(9Z)) => 1-MLCL(0:0/16:0/16:0/16:0); catalyst: lipase Cldp1 (CENPK1137D_3078)
12. 1-MLCL(0:0/16:0/16:0/16:0) => 2-MLCL(16:0/16:0/16:0/0:0)
13. 2-MLCL(16:0/16:0/16:0/0:0) => 2-MLCL(16:0/16:0/16:0/0:0) (the change is not specified)
14. 2-MLCL(16:0/16:0/16:0/0:0) => CL(10:0/12:0/16:1(11Z)/22:1(9Z)); catalyst: transacylase Taz1p (CENPK1137D_1833)

References
PMID 8196651, PMID 7961476, PMID 15210723, PMID 7476212, PMID 8789261, PMID 9169874, PMID 11544256, PMID 8196765, PMID 24374639, PMID 7608137, PMID 1332308, PMID 8972579, PMID 8203164